One subsystem of 2702.463 (emmamglass/bacterialvaginosis_interactions), a genome-scale metabolic model of Gardnerella vaginalis: 4 reactions and 2 genes.
The model file names no subsystems; reactions are grouped by the subsystem or pathway that their identifiers have in BiGG, VMH, KEGG or MetaCyc, so a group may be only a fragment of its pathway.
Identifiers like abs:AZOBR_p1130155 are KEGG genes, often of other species, which seem to stand in for this genome's matching genes.

1. 4-Glutathionyl Cyclophosphamide Hydrolase, EC 2.5.1.18
   Aldophosphamide + GSH ⇌ 4-Glutathionyl cyclophosphamide + H2O  (cytosol)
   Genes: abs:AZOBR_p1130155

2. 2-phenyl-1,3-propanediol monocarbamate:NAD+ oxidoreductase, EC 1.1.1.1
   2-Phenyl-1,3-propanediol monocarbamate + NAD ⇌ 3-Carbamoyl-2-phenylpropionaldehyde + NADH + H+  (cytosol)
   Genes: gvg:HMPREF0421_20841

3. 4-hydroxy-5-phenyltetrahydro-1,3-oxazin-2-one:NAD+ oxidoreductase, EC 1.1.1.1
   4-Hydroxy-5-phenyltetrahydro-1,3-oxazin-2-one + NAD → 5-Phenyl-1,3-oxazinane-2,4-dione + NADH + H+  (cytosol)
   Genes: gvg:HMPREF0421_20841

4. alcophosphamide:NAD+ oxidoreductase, EC 1.1.1.1
   NADH + H+ + Aldophosphamide ⇌ Alcophosphamide + NAD  (cytosol)
   Genes: gvg:HMPREF0421_20841

Genes: abs:AZOBR_p1130155, gvg:HMPREF0421_20841

Subsystem: Drug metabolism - cytochrome P450